Cardiolipin Biosynthesis CL(14:0/14:1(11Z)/15:1(9Z)/27:0) (SMP0007473, PW008331)

Organism: Saccharomyces cerevisiae
Category: Metabolic

Summary:
The biosynthesis of cardiolipin (CL) begins in the endoplasmic reticulum. Glycerone phosphate interacts with an NADPH resulting in the release of NADP and glycerol 3-phosphate. Glycerol 3-phosphate reacts with glycerol-3-phosphate O-acyltransferase resulting in the release of 1-acyl-sn-glycerol 3-phosphate (lysophosphatidic acid or LysoPA). The resulting compound reacts with an acyl-CoA via lysophosphatidate acyltransferase, resulting in the release of a phosphatidic acid (PA or 1,2-diacyl-sn-glycerol 3-phosphate). Phosphatidic acid is transported to the mitochondrial outer membrane. Once in, it gets transported into the mitochondrial inner membrane. The phosphatidic acid reacts with cytidine triphosphate through a phosphatidate cytidyltransferase resulting in the release of a CDP-diacylglycerol (CDP-DG). The resulting compound reacts with a glycerol 3-phosphate through a CDP-diacylglycerol-glycerol-3-phosphate 3-phosphatidyltransferase resulting in the release of cytidine monophosphate and phosphatidylglycerophosphate (PGP). PGP reacts with phosphatidylglycerophosphatase GEP4 resulting in the release of phosphatidylglycerol (PG). PG reacts with a CDP-DG through a cardiolipin synthase resulting in the release of CL and cytidine monophosphate. Cardiolipin remodelling begins with the removal of an acyl chain to form 1-monolysocardiolipin (1-MLCL) via the lipase Cld1p. This is followed by the enzyme Taz1p transferring an acyl chain from a phospholipid (e.g. phosphatidylcholine) to reform cardiolipin.

Proteins:
Glycerol-3-phosphate O-acyltransferase 2 (GPT2, P36148); Glycerol-3-phosphate O-acyltransferase 1 (SCT1, P32784); acyl-CoA:lyso-phospholipid acyltransferase (ALE1, Q08548); Probable 1-acyl-sn-glycerol-3-phosphate acyltransferase (SLC1, P33333); Lipase 4 (TGL4, P36165); Lysophosphatidic acid:oleoyl-CoA acyltransferase 1 (LOA1, Q06508); Lipase 5 (TGL5, Q12043); CDP-diacylglycerol--glycerol-3-phosphate 3-phosphatidyltransferase (PGS1, P25578); Phosphatidate cytidylyltransferase, mitochondrial (TAM41, P53230); Phosphatidylglycerophosphatase GEP4, mitochondrial (GEP4, P38812); Protein UPS1, mitochondrial (UPS1, Q05776); Mitochondrial distribution and morphology protein 34 (MDM34, P53083); Phosphatidate cytidylyltransferase (CDS1, P38221); Mitochondrial distribution and morphology protein 35 (MDM35, O60200); Maintenance of mitochondrial morphology protein 1 (MMM1, P41800); Mitochondrial distribution and morphology protein 10 (MDM10, P18409); Mitochondrial distribution and morphology protein 12 (MDM12, Q92328); Cardiolipin synthase (CMP-forming) (CRD1, Q07560); lipase Cldp1 (CENPK1137D_3078, N1P9W4); transacylase Taz1p (CENPK1137D_1833, N1NWI7)

Metabolites:
(2E)-Hexadecenoyl-CoA; 1-MLCL(0:0/16:0/16:0/16:0); 1-palmitoylglycerol 3-phosphate; 2-MLCL(16:0/16:0/16:0/0:0); CDP-DG(14:0/14:1(11Z)); CDP-DG(15:1(9Z)/27:0); CL(14:0/14:1(11Z)/15:1(9Z)/27:0); Coenzyme A; Cytidine monophosphate; Cytidine triphosphate; Glycerol 3-phosphate; Glycerone phosphate; Hydrogen Ion; NADP; NADPH; PA(14:0/14:1(11Z)); PG(16:0/16:0); PGP(16:0/16:0); Palmityl-CoA; Phosphate; Pyrophosphate; Water

Reactions and transport:
1. Hydrogen Ion + Glycerone phosphate + NADPH => NADP + Glycerol 3-phosphate
2. (2E)-Hexadecenoyl-CoA + Glycerol 3-phosphate => Coenzyme A + 1-palmitoylglycerol 3-phosphate; enzyme: Glycerol-3-phosphate O-acyltransferase (GPT2, SCT1)
3. Palmityl-CoA + 1-palmitoylglycerol 3-phosphate => Coenzyme A + PA(14:0/14:1(11Z)); enzyme: oleoyl-CoA: lysophosphatidate acyltransferase (LOA1, ALE1, TGL4, SLC1, TGL5)
4. Transport: PA(14:0/14:1(11Z)) [Mitochondrial Outer Membrane] => PA(14:0/14:1(11Z)) [Inner Membrane]; transporter: Ups1/Mdm35p heterodimer (UPS1, MDM35)
5. Transport: PA(14:0/14:1(11Z)) [Endoplasmic Reticulum] => PA(14:0/14:1(11Z)) [Mitochondrial Outer Membrane]; transporter: ERMES COMPLEX (MMM1, MDM12, MDM10, MDM34)
6. PA(14:0/14:1(11Z)) + Cytidine triphosphate + Hydrogen Ion => CDP-DG(14:0/14:1(11Z)) + Pyrophosphate; enzyme: Phosphatidate cytidylyltransferase (CDS1, TAM41); EC 2.7.7.41
7. CDP-DG(14:0/14:1(11Z)) + Glycerol 3-phosphate => Cytidine monophosphate + PGP(16:0/16:0) + Hydrogen Ion; enzyme: CDP-diacylglycerol--glycerol-3-phosphate 3-phosphatidyltransferase (PGS1); EC 2.7.8.5
8. Water + PGP(16:0/16:0) => PG(16:0/16:0) + Phosphate; enzyme: Phosphatidylglycerophosphatase GEP4, mitochondrial (GEP4); EC 3.1.3.27
9. PG(16:0/16:0) + CDP-DG(15:1(9Z)/27:0) => Cytidine monophosphate + Hydrogen Ion + CL(14:0/14:1(11Z)/15:1(9Z)/27:0); enzyme: Cardiolipin synthase (CMP-forming) (CRD1); EC 2.7.8.41
10. CL(14:0/14:1(11Z)/15:1(9Z)/27:0) => CL(14:0/14:1(11Z)/15:1(9Z)/27:0) (the change is not specified)
11. CL(14:0/14:1(11Z)/15:1(9Z)/27:0) => 1-MLCL(0:0/16:0/16:0/16:0); enzyme: lipase Cldp1 (CENPK1137D_3078)
12. 1-MLCL(0:0/16:0/16:0/16:0) => 2-MLCL(16:0/16:0/16:0/0:0)
13. 2-MLCL(16:0/16:0/16:0/0:0) => 2-MLCL(16:0/16:0/16:0/0:0) (the change is not specified)
14. 2-MLCL(16:0/16:0/16:0/0:0) => CL(14:0/14:1(11Z)/15:1(9Z)/27:0); enzyme: transacylase Taz1p (CENPK1137D_1833)